One subsystem of bin_45 (msysbio/microbetag), a genome-scale metabolic model of an organism or community that the file does not name: 9 reactions and 8 genes.
The model file names no subsystems; reactions are grouped by the subsystem or pathway that their identifiers have in BiGG, VMH, KEGG or MetaCyc, so a group may be only a fragment of its pathway.

1. Sedoheptulose 1,7-bisphosphate D-glyceraldehyde-3-phosphate-lyase, EC 4.1.2.13
   Sedoheptulose 1,7-bisphosphate <=> Dihydroxyacetone phosphate + D-Erythrose 4-phosphate  (cytosol)
   Genes: SCN18_26_2_15_R3_B_scaffold_6_281711_282622__
   Rhea 30167, 30168; KEGG R01829; MetaNetX MNXR99461

2. Transketolase, EC 2.2.1.1
   D-Erythrose 4-phosphate + D-Xylulose 5-phosphate <=> D-Fructose 6-phosphate + Glyceraldehyde 3-phosphate  (cytosol)
   Genes: SCN18_26_2_15_R3_B_scaffold_6_279757_280620__ or SCN18_26_2_15_R3_B_scaffold_6_280617_281612__ or (SCN18_26_2_15_R3_B_scaffold_6_279757_280620__ and SCN18_26_2_15_R3_B_scaffold_6_280617_281612__)
   Rhea 27626, 27627; KEGG R01830; MetaNetX MNXR104869

3. Transketolase, EC 2.2.1.1
   Alpha-D-Ribose 5-phosphate + D-Xylulose 5-phosphate <=> Glyceraldehyde 3-phosphate + Sedoheptulose 7-phosphate  (cytosol)
   Genes: SCN18_26_2_15_R3_B_scaffold_6_279757_280620__ or SCN18_26_2_15_R3_B_scaffold_6_280617_281612__ or (SCN18_26_2_15_R3_B_scaffold_6_279757_280620__ and SCN18_26_2_15_R3_B_scaffold_6_280617_281612__)
   MetaNetX MNXR104868

4. Beta-D-Glucose-6-phosphate NADP+ 1-oxoreductase, EC 1.1.1.363, 1.1.1.49
   Beta D glucose 6 phosphate + NADP+ => 6-phospho-D-glucono-1,5-lactone + H+ + NADPH  (cytosol)
   Genes: SCN18_26_2_15_R3_B_scaffold_6_829309_830493__
   KEGG R02736; MetaNetX MNXR99903

5. Glucose 6-phosphate dehydrogenase, EC 1.1.1.363, 1.1.1.49
   D-Glucose 6-phosphate + NADP+ <=> 6-phospho-D-glucono-1,5-lactone + H+ + NADPH  (cytosol)
   Genes: SCN18_26_2_15_R3_B_scaffold_6_829309_830493__
   Rhea 15841, 15842; KEGG R00835; MetaNetX MNXR99907

6. 6-phosphogluconolactonase, EC 3.1.1.31
   6-phospho-D-glucono-1,5-lactone + H2O => 6-Phospho-D-gluconate + H+  (cytosol)
   Genes: SCN18_26_2_15_R3_B_scaffold_6_88278_88991__
   Rhea 12556, 12557; KEGG R02035; MetaNetX MNXR102539

7. Phosphogluconate dehydrogenase, EC 1.1.1.351, 1.1.1.44
   6-Phospho-D-gluconate + NADP+ => CO2 + NADPH + D-Ribulose 5-phosphate  (cytosol)
   Genes: SCN18_26_2_15_R3_B_scaffold_6_568277_569197__
   Rhea 10116, 10117; KEGG R01528; MetaNetX MNXR100389

8. Ribose-5-phosphate isomerase, EC 5.3.1.6
   Alpha-D-Ribose 5-phosphate <=> D-Ribulose 5-phosphate  (cytosol)
   Genes: SCN18_26_2_15_R3_B_scaffold_6_278660_279115__
   MetaNetX MNXR104084

9. Phosphoketolase (xylulose-5-phosphate utilizing)
   Phosphate + D-Xylulose 5-phosphate => Acetyl phosphate + Glyceraldehyde 3-phosphate + H2O  (cytosol)
   Genes: SCN18_26_2_15_R3_B_scaffold_6_409373_411730__

Genes: SCN18_26_2_15_R3_B_scaffold_6_281711_282622__, SCN18_26_2_15_R3_B_scaffold_6_829309_830493__, SCN18_26_2_15_R3_B_scaffold_6_568277_569197__, SCN18_26_2_15_R3_B_scaffold_6_88278_88991__, SCN18_26_2_15_R3_B_scaffold_6_409373_411730__, SCN18_26_2_15_R3_B_scaffold_6_278660_279115__, SCN18_26_2_15_R3_B_scaffold_6_279757_280620__, SCN18_26_2_15_R3_B_scaffold_6_280617_281612__

Subsystem: Pentose phosphate pathway